AGORA2 Staphylococcus aureus subsp aureus MN8: Arginine and proline metabolism
Organism: Staphylococcus aureus subsp aureus MN8
22 reactions and 26 genes.

1. 5-deoxyadenosine nuclosidase
   5-Deoxyadenosine + H2O -> 5-deoxyribose + Adenine  (cytosol)

2. acetylornithine transaminase, EC 2.6.1.11
   N(2)-acetyl-L-ornithine + 2-Oxoglutarate <-> 2-acetamido-5-oxopentanoate + L-glutamate  (cytosol)
   Genes: 548470.3.1237_7.peg or 548470.3.1248_7.peg

3. ornithine transacetylase, EC 2.3.1.35
   N(2)-acetyl-L-ornithine + L-glutamate <-> N-acetyl-L-glutamate(2-) + Ornithine  (cytosol)
   Genes: 548470.3.2053_17.peg

4. acetylglutamate kinase, EC 2.7.2.8
   N-acetyl-L-glutamate(2-) + ATP -> N-acetyl-L-gamma-glutamyl phosphate(3-) + ADP  (cytosol)
   Genes: 548470.3.1249_19_1.peg

5. ornithine transaminase, EC 2.6.1.13
   2-Oxoglutarate + Ornithine -> L-Glutamate 5-semialdehyde + L-glutamate  (cytosol)
   Genes: HMPREF0769_RS03945

6. Adenosylmethionine Decarboxylase, EC 4.1.1.50
   S-Adenosyl-L-methionine + H+ -> S-Adenosylmethioninamine + CO2  (cytosol)

7. allophanate hydrolase, EC 3.5.1.54
   Allophanate + H2O + 3 H+ -> 2 CO2 + 2 Ammonium  (cytosol)
   Genes: (HMPREF0769_RS11030 or HMPREF0769_RS00995) and (HMPREF0769_RS11035 or HMPREF0769_RS00990)

8. amidase, EC 3.5.1.4
   4-Guanidinobutanamide + H2O -> 4-Guanidinobutanoate + Ammonium  (cytosol)
   Genes: HMPREF0769_RS08260

9. amidase, EC 3.5.1.4
   H2O + 2-Phenylacetamide -> Ammonium + phenylacetate  (cytosol)
   Genes: HMPREF0769_RS08260

10. amidase, EC 3.5.1.4
   Acetamide + H2O -> Acetate + Ammonium  (cytosol)
   Genes: HMPREF0769_RS08260

11. amidase, EC 3.5.1.4
   Acrylamide + H2O -> acrylate + Ammonium  (cytosol)
   Genes: HMPREF0769_RS08260

12. Arginine deiminase, EC 3.5.3.6
   L-arginine + H2O -> L-citrulline + Ammonium  (cytosol)
   Genes: HMPREF0769_RS05025

13. Carbamate kinase, EC 2.7.2.2
   ATP + CO2 + Ammonium <-> ADP + Carbamoyl phosphate + 2 H+  (cytosol)
   Genes: HMPREF0769_RS13795 or HMPREF0769_RS05040

14. L-Erythro-4-Hydroxyglutamate:2-Oxoglutarate Aminotransferase, EC 2.6.1.1
   2-Oxoglutarate + erythro-4-hydroxy-L-glutamate(1-) -> 4-hydroxy-2-oxoglutarate(2-) + L-glutamate  (cytosol)
   Genes: HMPREF0769_RS05690 or HMPREF0769_RS08780

15. methylthioadenosine nucleosidase, EC 3.2.2.16
   5-Methylthioadenosine + H2O -> 5-Methylthio-D-ribose + Adenine  (cytosol)
   Genes: HMPREF0769_RS11090 and HMPREF0769_RS11090

16. Nitric Oxide Synthase (Intermediate Forming), EC 1.14.13.39
   L-arginine + H+ + NADPH + O2 -> H2O + NADP+ + N-(omega)-Hydroxyarginine  (cytosol)
   Genes: HMPREF0769_RS08900

17. N-(omega)-Hydroxyarginine,NADPH:oxygen oxidoreductase (nitric-oxide-forming), EC 1.14.13.165
   NADPH + 2 N-(omega)-Hydroxyarginine + 2 O2 -> 2 L-citrulline + 2 H2O + H+ + NADP+ + 2 Nitric oxide  (cytosol)
   Genes: HMPREF0769_RS08900

18. L-ProlineNADP+ 5-oxidoreductase, EC 1.5.1.2
   NADP+ + L-proline <-> 1-Pyrroline-5-carboxylate + 2 H+ + NADPH  (cytosol)
   Genes: HMPREF0769_RS11580

19. L-ProlineNAD+ 5-Oxidoreductase, EC 1.5.1.2, 1.5.99.8
   NAD+ + L-proline -> 1-Pyrroline-5-carboxylate + 2 H+ + NADH  (cytosol)
   Genes: HMPREF0769_RS11580

20. Proline Dehydrogenase, EC 1.5.-.-, 1.5.99.8
   FAD + L-proline -> 1-Pyrroline-5-carboxylate + FADH2 + H+  (cytosol)
   Genes: HMPREF0769_RS10205

21. Proline dehydrogenase (trans-4-Hydroxy-L-proline), EC 1.5.99.8
   trans-4-hydroxy-L-proline + FAD <-> L-1-Pyrroline-3-hydroxy-5-carboxylate + FADH2 + H+  (cytosol)
   Genes: HMPREF0769_RS10205

22. urease, EC 3.5.1.5
   H2O + 2 H+ + Urea -> CO2 + 2 Ammonium  (cytosol)
   Genes: (HMPREF0769_RS06885 and HMPREF0769_RS06895 and HMPREF0769_RS06890) or (HMPREF0769_RS06880 and HMPREF0769_RS06875 and HMPREF0769_RS06870 and HMPREF0769_RS06865)